Aminoacyl-tRNA biosynthesis - Chlamydia trachomatis Ia/SotonIa1
KEGG pathway ctrh00970
Organism: Chlamydia trachomatis Ia/SotonIa1 (Prokaryotes > Bacteria > Chlamydiota > Chlamydia)
Projected from a reference pathway through KEGG orthologs, so not all of it need apply to this organism.
Class: Genetic Information Processing > Translation

Reactions
  L-Tyrosine => L-Tyrosyl-tRNA(Tyr). ATP + L-Tyrosine + tRNA(Tyr) <=> AMP + Diphosphate + L-Tyrosyl-tRNA(Tyr) (R02918, EC 6.1.1.1). Catalysed by tyrosyl-tRNA synthetase: SOTONIA1_00065.
  L-Alanine => L-Alanyl-tRNA. ATP + L-Alanine + tRNA(Ala) <=> AMP + Diphosphate + L-Alanyl-tRNA (R03038, EC 6.1.1.7). Catalysed by alanyl-tRNA synthetase: SOTONIA1_00801.
  L-Arginine => L-Arginyl-tRNA(Arg). ATP + L-Arginine + tRNA(Arg) <=> AMP + Diphosphate + L-Arginyl-tRNA(Arg) (R03646, EC 6.1.1.19). Catalysed by arginyl-tRNA synthetase: SOTONIA1_00481.
  L-Asparaginyl-tRNA(Asn) => L-Aspartyl-tRNA(Asn). L-Asparaginyl-tRNA(Asn) + L-Glutamate + Orthophosphate + ADP <=> L-Aspartyl-tRNA(Asn) + L-Glutamine + ATP + H2O (R04212, EC 6.3.5.6). Catalysed by aspartyl-tRNA(Asn)/glutamyl-tRNA(Gln) amidotransferase subunit A: SOTONIA1_00004; aspartyl-tRNA(Asn)/glutamyl-tRNA(Gln) amidotransferase subunit B: SOTONIA1_00005; aspartyl-tRNA(Asn)/glutamyl-tRNA(Gln) amidotransferase subunit C: SOTONIA1_00003.
  L-Cysteine => L-Cysteinyl-tRNA(Cys). ATP + L-Cysteine + tRNA(Cys) <=> AMP + Diphosphate + L-Cysteinyl-tRNA(Cys) (R03650, EC 6.1.1.16). Catalysed by cysteinyl-tRNA synthetase: SOTONIA1_00838.
  Glutaminyl-tRNA => L-Glutamyl-tRNA(Gln). Glutaminyl-tRNA + L-Glutamate + Orthophosphate + ADP <=> L-Glutamyl-tRNA(Gln) + L-Glutamine + ATP + H2O (R03905, EC 6.3.5.7). Catalysed by aspartyl-tRNA(Asn)/glutamyl-tRNA(Gln) amidotransferase subunit A: SOTONIA1_00004; aspartyl-tRNA(Asn)/glutamyl-tRNA(Gln) amidotransferase subunit B: SOTONIA1_00005; aspartyl-tRNA(Asn)/glutamyl-tRNA(Gln) amidotransferase subunit C: SOTONIA1_00003.
  Glycine => Glycyl-tRNA(Gly). ATP + Glycine + tRNA(Gly) <=> AMP + Diphosphate + Glycyl-tRNA(Gly) (R03654, EC 6.1.1.14). Catalysed by glycyl-tRNA synthetase: SOTONIA1_00851.
  L-Histidine => L-Histidyl-tRNA(His). ATP + L-Histidine + tRNA(His) <=> AMP + Diphosphate + L-Histidyl-tRNA(His) (R03655, EC 6.1.1.21). Catalysed by histidyl-tRNA synthetase: SOTONIA1_00578.
  L-Isoleucine => L-Isoleucyl-tRNA(Ile). ATP + L-Isoleucine + tRNA(Ile) <=> AMP + Diphosphate + L-Isoleucyl-tRNA(Ile) (R03656, EC 6.1.1.5). Catalysed by isoleucyl-tRNA synthetase: SOTONIA1_00021.
  L-Leucine => L-Leucyl-tRNA. ATP + L-Leucine + tRNA(Leu) <=> AMP + Diphosphate + L-Leucyl-tRNA (R03657, EC 6.1.1.4). Catalysed by leucyl-tRNA synthetase: SOTONIA1_00218.
  L-Lysine => L-Lysyl-tRNA. ATP + L-Lysine + tRNA(Lys) <=> AMP + Diphosphate + L-Lysyl-tRNA (R03658, EC 6.1.1.6). Catalysed by lysyl-tRNA synthetase, class II: SOTONIA1_00837.
  L-Methionine => L-Methionyl-tRNA. ATP + L-Methionine + tRNA(Met) <=> AMP + Diphosphate + L-Methionyl-tRNA (R03659, EC 6.1.1.10). Catalysed by methionyl-tRNA synthetase: SOTONIA1_00034.
  L-Methionyl-tRNA + 10-Formyltetrahydrofolate <=> Tetrahydrofolate + N-Formylmethionyl-tRNA (R03940, EC 2.1.2.9). Catalysed by methionyl-tRNA formyltransferase: SOTONIA1_00564.
  L-Phenylalanine => L-Phenylalanyl-tRNA(Phe). ATP + L-Phenylalanine + tRNA(Phe) <=> AMP + Diphosphate + L-Phenylalanyl-tRNA(Phe) (R03660, EC 6.1.1.20). Catalysed by phenylalanyl-tRNA synthetase alpha chain: SOTONIA1_00895; phenylalanyl-tRNA synthetase beta chain: SOTONIA1_00505.
  L-Proline => L-Prolyl-tRNA(Pro). ATP + L-Proline + tRNA(Pro) <=> AMP + Diphosphate + L-Prolyl-tRNA(Pro) (R03661, EC 6.1.1.15). Catalysed by prolyl-tRNA synthetase: SOTONIA1_00414.
  L-Serine => L-Seryl-tRNA(Ser). ATP + L-Serine + tRNA(Ser) <=> AMP + Diphosphate + L-Seryl-tRNA(Ser) (R03662, EC 6.1.1.11). Catalysed by seryl-tRNA synthetase: SOTONIA1_00777.
  L-Threonine => L-Threonyl-tRNA(Thr). ATP + L-Threonine + tRNA(Thr) <=> AMP + Diphosphate + L-Threonyl-tRNA(Thr) (R03663, EC 6.1.1.3). Catalysed by threonyl-tRNA synthetase: SOTONIA1_00617.
  L-Tryptophan => L-Tryptophanyl-tRNA(Trp). ATP + L-Tryptophan + tRNA(Trp) <=> AMP + Diphosphate + L-Tryptophanyl-tRNA(Trp) (R03664, EC 6.1.1.2). Catalysed by tryptophanyl-tRNA synthetase: SOTONIA1_00621.
  L-Valine => L-Valyl-tRNA(Val). ATP + L-Valine + tRNA(Val) <=> AMP + Diphosphate + L-Valyl-tRNA(Val) (R03665, EC 6.1.1.9). Catalysed by valyl-tRNA synthetase: SOTONIA1_00313.
  L-Aspartate => L-Aspartyl-tRNA(Asp). tRNA(Asp) + L-Aspartate + ATP <=> L-Aspartyl-tRNA(Asp) + Diphosphate + AMP (R05577, EC 6.1.1.12). Catalysed by aspartyl-tRNA synthetase: SOTONIA1_00577.
  L-Glutamate => L-Glutamyl-tRNA(Glu). tRNA(Glu) + L-Glutamate + ATP <=> L-Glutamyl-tRNA(Glu) + Diphosphate + AMP (R05578, EC 6.1.1.17). Catalysed by glutamyl-tRNA synthetase: SOTONIA1_00472.
  L-Serine => L-Seryl-tRNA(Sec). ATP + L-Serine + tRNA(Sec) <=> AMP + Diphosphate + L-Seryl-tRNA(Sec) (R08218, EC 6.1.1.11). Catalysed by seryl-tRNA synthetase: SOTONIA1_00777.

Other genes on the map
  SOTONIA1_00677: tRNA-Ala [K14218]
  SOTONIA1_00187: tRNA-Ala [K14218]
  SOTONIA1_00497: tRNA-Arg [K14219]
  SOTONIA1_00698: tRNA-Arg [K14219]
  SOTONIA1_00641: tRNA-Arg [K14219]
  SOTONIA1_00039: tRNA-Asn [K14220]
  SOTONIA1_00231: tRNA-Asp [K14221]
  SOTONIA1_00811: tRNA-Cys [K14222]
  SOTONIA1_00854: tRNA-Gln [K14223]
  SOTONIA1_00722: tRNA-Glu [K14224]
  SOTONIA1_00727: tRNA-Gly [K14225]
  SOTONIA1_00755: tRNA-Gly [K14225]
  SOTONIA1_00788: tRNA-His [K14226]
  SOTONIA1_00186: tRNA-Ile [K14227]
  SOTONIA1_00493: tRNA-Leu [K14228]
  SOTONIA1_00537: tRNA-Leu [K14228]
  SOTONIA1_00573: tRNA-Ser [K14228]
  SOTONIA1_00501: tRNA-Leu [K14228]
  SOTONIA1_00925: tRNA-Leu [K14228]
  SOTONIA1_00721: tRNA-Lys [K14229]
  SOTONIA1_00215: tRNA-Met [K14230]
  SOTONIA1_00342: tRNA-Met [K14230]
  SOTONIA1_00216: tRNA-Met [K14230]
  SOTONIA1_00443: tRNA-Phe [K14231]
  SOTONIA1_00671: tRNA-Pro [K14232]
  SOTONIA1_00062: tRNA-Pro [K14232]
  SOTONIA1_00896: tRNA-Ser [K14233]
  SOTONIA1_00375: tRNA-Ser [K14233]
  SOTONIA1_00529: tRNA-Ser [K14233]
  SOTONIA1_00436: tRNA-Ser [K14233]
  SOTONIA1_00718: tRNA-Thr [K14234]
  SOTONIA1_00144: tRNA-Thr [K14234]
  SOTONIA1_00335: tRNA-Thr [K14234]
  SOTONIA1_00333: tRNA-Trp [K14235]
  SOTONIA1_00145: tRNA-Tyr [K14236]
  SOTONIA1_00232: tRNA-Val [K14237]
  SOTONIA1_00888: tRNA-Val [K14237]
